One subsystem of MJR8396C (wtscott31/megasphaera-mjr8396c-gem), a genome-scale metabolic model of an organism or community that the file does not name: 3 reactions and 2 genes.

reaction | equation | compartment | EC | gene rule | PMID
3-oxoadipate:NAD+ oxidoreductase | H+ + NADH + Maleylacetate → NAD + 3-Oxoadipate | cytosol | 1.3.1.32 | KQ958206_1_13 or KQ958207_1_45 | -
3-oxoadipate:NADP+ oxidoreductase | H+ + NADPH + Maleylacetate → NADP + 3-Oxoadipate | cytosol | 1.3.1.32 | KQ958206_1_13 or KQ958207_1_45 | -
maleylacetate reductase | H+ + NADH + 5-Methylmaleylacetate → NAD + 2-Methyl-3-oxoadipate | cytosol | 1.3.1.32 | KQ958206_1_13 or KQ958207_1_45 | -

Genes: KQ958206_1_13, KQ958207_1_45

Subsystem: 4,5-dichlorocatechol degradation